One subsystem of Path2Models BMID000000141572, a genome-scale metabolic model of Parvularcula bermudensis (strain ATCC BAA-594 / HTCC2503 / KCTC 12087): 4 reactions and 5 genes.
The model assigns no subsystems; reactions are grouped by the KEGG pathway of their KEGG reaction, so a group may be only a fragment of its pathway. Arrows are two-way because the pipeline did not curate directions.

1. L-Phenylalanine:2-oxoglutarate aminotransferase, EC 2.6.1.1, 2.6.1.24, 2.6.1.42, 2.6.1.5, 2.6.1.57, 2.6.1.58, 2.6.1.60, 2.6.1.7, 2.6.1.9
   2-oxoglutarate + L-phenylalanine ⇌ keto-phenylpyruvate + L-glutamate  (intracellular)
   Genes: PB2503_07814 or PB2503_02802 or PB2503_08454 or PB2503_00807 or MetaCyc_GI0G_1465_MONOMER

2. L-phenylalanine:pyruvate aminotransferase, EC 2.6.1.58
   pyruvate + L-phenylalanine ⇌ keto-phenylpyruvate + L-alanine zwitterion  (intracellular)
   Genes: PB2503_00807 or PB2503_02802 or PB2503_07814 or PB2503_08454

3. L-Lysine:NAD+ 6-oxidoreductase (deaminating), EC 1.4.1.18
   H2O + L-lysinium(1+) + NAD(+) ⇌ H(+) + NADH(2-) + NH4(+) + allysine zwitterion  (intracellular)

4. (S)-2-Amino-6-oxohexanoate hydro-lyase (spontaneous), EC 1.4.1.18
   H(+) + H2O + L-1-piperideine-6-carboxylate ⇌ allysine zwitterion  (intracellular)

Subsystem: Tropane, piperidine and pyridine alkaloid biosynthesis